Metabolic pathways - Sediminibacterium longum
KEGG pathway slog01100
Organism: Sediminibacterium longum (Prokaryotes > Bacteria > Bacteroidota > Sediminibacterium)
Derived from the reference map by orthology, which does not show that the pathway is active here.
Only part of this genome's gene assignments is listed here.
Class: Pathway map

Glycine cleavage system (module M00621, partly present):
1. Glycine + Lipoylprotein <=> [Protein]-S8-aminomethyldihydrolipoyllysine + CO2. Reaction R03425.
2. [Protein]-S8-aminomethyldihydrolipoyllysine + Tetrahydrofolate <=> Dihydrolipoylprotein + 5,10-Methylenetetrahydrofolate + Ammonia (R04125, EC 2.1.2.10). Catalysed by glycine cleavage system T protein (aminomethyltransferase): gcvT (KACHI17_16610).
3. Dihydrolipoylprotein <=> Lipoylprotein. Dihydrolipoylprotein + NAD+ <=> Lipoylprotein + NADH + H+ (R03815, EC 1.8.1.4). Catalysed by dihydrolipoyl dehydrogenase: lpdA (KACHI17_03350).
4. From the substrate of step 2: Glycine + Tetrahydrofolate <=> Ammonia + 5,10-Methylenetetrahydrofolate. Glycine + Tetrahydrofolate + NAD+ <=> 5,10-Methylenetetrahydrofolate + Ammonia + CO2 + NADH + H+ (R01221, EC 1.4.1.27). Catalysed by dihydrolipoyl dehydrogenase: lpdA; glycine cleavage system T protein (aminomethyltransferase): gcvT.

Further reactions:
- Acetyl-[acyl-carrier protein] + Malonyl-[acyl-carrier protein] <=> Acetoacetyl-[acp]. Acetyl-[acyl-carrier protein] + Malonyl-[acyl-carrier protein] <=> Acetoacetyl-[acp] + CO2 + Acyl-carrier protein (R04355, EC 2.3.1.179). Catalysed by 3-oxoacyl-[acyl-carrier-protein] synthase II: fabF (KACHI17_14450).
- Butyryl-[acp] + Malonyl-[acyl-carrier protein] <=> 3-Oxohexanoyl-[acp]. Butyryl-[acp] + Malonyl-[acyl-carrier protein] <=> 3-Oxohexanoyl-[acp] + CO2 + Acyl-carrier protein (R04952, EC 2.3.1.179). Catalysed by 3-oxoacyl-[acyl-carrier-protein] synthase II: fabF.
- Hexanoyl-[acp] + Malonyl-[acyl-carrier protein] <=> 3-Oxooctanoyl-[acp]. Hexanoyl-[acp] + Malonyl-[acyl-carrier protein] <=> 3-Oxooctanoyl-[acp] + CO2 + Acyl-carrier protein (R04957, EC 2.3.1.179). Catalysed by 3-oxoacyl-[acyl-carrier-protein] synthase II: fabF.
- Octanoyl-[acp] + Malonyl-[acyl-carrier protein] <=> 3-Oxodecanoyl-[acp]. Octanoyl-[acp] + Malonyl-[acyl-carrier protein] <=> 3-Oxodecanoyl-[acp] + CO2 + Acyl-carrier protein (R04960, EC 2.3.1.179). Catalysed by 3-oxoacyl-[acyl-carrier-protein] synthase II: fabF.
- Decanoyl-[acp] + Malonyl-[acyl-carrier protein] <=> 3-Oxododecanoyl-[acp]. Decanoyl-[acp] + Malonyl-[acyl-carrier protein] <=> 3-Oxododecanoyl-[acp] + CO2 + Acyl-carrier protein (R04963, EC 2.3.1.179). Catalysed by 3-oxoacyl-[acyl-carrier-protein] synthase II: fabF.
- Dodecanoyl-[acyl-carrier protein] + Malonyl-[acyl-carrier protein] <=> 3-Oxotetradecanoyl-[acp]. Dodecanoyl-[acyl-carrier protein] + Malonyl-[acyl-carrier protein] <=> 3-Oxotetradecanoyl-[acp] + CO2 + Acyl-carrier protein (R04726, EC 2.3.1.179). Catalysed by 3-oxoacyl-[acyl-carrier-protein] synthase II: fabF.
- Tetradecanoyl-[acp] + Malonyl-[acyl-carrier protein] <=> 3-Oxohexadecanoyl-[acp]. Tetradecanoyl-[acp] + Malonyl-[acyl-carrier protein] <=> 3-Oxohexadecanoyl-[acp] + CO2 + Acyl-carrier protein (R04968, EC 2.3.1.179). Catalysed by 3-oxoacyl-[acyl-carrier-protein] synthase II: fabF.
- Fumarate <=> (S)-Malate. (S)-Malate <=> Fumarate + H2O (R01082, EC 4.2.1.2). Catalysed by fumarate hydratase, class II: fumC (KACHI17_13030).
- Succinate <=> Succinyl-CoA. ATP + Succinate + CoA <=> ADP + Orthophosphate + Succinyl-CoA (R00405, EC 6.2.1.5). Catalysed by succinyl-CoA synthetase alpha subunit: sucD (KACHI17_00460).
- L-Methionine <=> S-Adenosyl-L-methionine. Orthophosphate + Diphosphate + S-Adenosyl-L-methionine <=> ATP + L-Methionine + H2O (R00177, EC 2.5.1.6). Catalysed by S-adenosylmethionine synthetase: metK_1 (KACHI17_09290), metK_2 (KACHI17_12700).
- 5'-Phosphoribosyl-N-formylglycinamide <=> 2-(Formamido)-N1-(5'-phosphoribosyl)acetamidine. ATP + 5'-Phosphoribosyl-N-formylglycinamide + L-Glutamine + H2O <=> ADP + Orthophosphate + 2-(Formamido)-N1-(5'-phosphoribosyl)acetamidine + L-Glutamate (R04463, EC 6.3.5.3). Catalysed by phosphoribosylformylglycinamidine synthase subunit PurL: purL (KACHI17_00580).
- Phosphoenolpyruvate <=> Pyruvate. ATP + Pyruvate <=> ADP + Phosphoenolpyruvate (R00200, EC 2.7.1.40). Catalysed by pyruvate kinase: pyk (KACHI17_06020).
- D-erythro-1-(Imidazol-4-yl)glycerol 3-phosphate <=> 3-(Imidazol-4-yl)-2-oxopropyl phosphate. D-erythro-1-(Imidazol-4-yl)glycerol 3-phosphate <=> 3-(Imidazol-4-yl)-2-oxopropyl phosphate + H2O (R03457, EC 4.2.1.19). Catalysed by imidazoleglycerol-phosphate dehydratase / histidinol-phosphatase: hisB (KACHI17_10500).
- 3-(Imidazol-4-yl)-2-oxopropyl phosphate <=> L-Histidinol phosphate. L-Histidinol phosphate + 2-Oxoglutarate <=> 3-(Imidazol-4-yl)-2-oxopropyl phosphate + L-Glutamate (R03243, EC 2.6.1.9). Catalysed by histidinol-phosphate aminotransferase: hisC_2 (KACHI17_10530).
- L-Histidinol phosphate <=> L-Histidinol. L-Histidinol phosphate + H2O <=> L-Histidinol + Orthophosphate (R03013, EC 3.1.3.15). Catalysed by imidazoleglycerol-phosphate dehydratase / histidinol-phosphatase: hisB.
- Malonyl-[acp] methyl ester <=> 3-Ketoglutaryl-[acp] methyl ester. Malonyl-[acp] methyl ester + Malonyl-[acyl-carrier protein] <=> 3-Ketoglutaryl-[acp] methyl ester + CO2 + Acyl-carrier protein (R10115, EC 2.3.1.179). Catalysed by 3-oxoacyl-[acyl-carrier-protein] synthase II: fabF.
- Glutaryl-[acp] methyl ester <=> 3-Ketopimeloyl-[acp] methyl ester. Glutaryl-[acp] methyl ester + Malonyl-[acyl-carrier protein] <=> 3-Ketopimeloyl-[acp] methyl ester + CO2 + Acyl-carrier protein (R10119, EC 2.3.1.179). Catalysed by 3-oxoacyl-[acyl-carrier-protein] synthase II: fabF.
- Thiamin monophosphate <=> Thiamin diphosphate. ATP + Thiamin monophosphate <=> ADP + Thiamin diphosphate (R00617, EC 2.7.4.16). Catalysed by thiamine-monophosphate kinase: thiL (KACHI17_20240).
- L-Aspartate <=> 4-Phospho-L-aspartate. ATP + L-Aspartate <=> ADP + 4-Phospho-L-aspartate (R00480, EC 2.7.2.4). Catalysed by bifunctional aspartokinase / homoserine dehydrogenase 1: thrA (KACHI17_22280).
- (2S,4S)-4-Hydroxy-2,3,4,5-tetrahydrodipicolinate <=> 2,3,4,5-Tetrahydrodipicolinate. 2,3,4,5-Tetrahydrodipicolinate + NAD+ + H2O <=> (2S,4S)-4-Hydroxy-2,3,4,5-tetrahydrodipicolinate + NADH + H+ (R04198, EC 1.17.1.8). Catalysed by 4-hydroxy-tetrahydrodipicolinate reductase: dapB (KACHI17_10840).
- (2S,4S)-4-Hydroxy-2,3,4,5-tetrahydrodipicolinate <=> 2,3,4,5-Tetrahydrodipicolinate. 2,3,4,5-Tetrahydrodipicolinate + NADP+ + H2O <=> (2S,4S)-4-Hydroxy-2,3,4,5-tetrahydrodipicolinate + NADPH + H+ (R04199, EC 1.17.1.8). Catalysed by 4-hydroxy-tetrahydrodipicolinate reductase: dapB.
- 2,3,4,5-Tetrahydrodipicolinate <=> N-Succinyl-2-L-amino-6-oxoheptanedioate. Succinyl-CoA + 2,3,4,5-Tetrahydrodipicolinate + H2O <=> CoA + N-Succinyl-2-L-amino-6-oxoheptanedioate (R04365, EC 2.3.1.117). Catalysed by 2,3,4,5-tetrahydropyridine-2,6-dicarboxylate N-succinyltransferase: KACHI17_11120.
- L-Aspartate 4-semialdehyde <=> L-Homoserine. L-Homoserine + NAD+ <=> L-Aspartate 4-semialdehyde + NADH + H+ (R01773, EC 1.1.1.3). Catalysed by bifunctional aspartokinase / homoserine dehydrogenase 1: thrA.
- L-Aspartate 4-semialdehyde <=> L-Homoserine. L-Homoserine + NADP+ <=> L-Aspartate 4-semialdehyde + NADPH + H+ (R01775, EC 1.1.1.3). Catalysed by bifunctional aspartokinase / homoserine dehydrogenase 1: thrA.
- 2-(1,2-Epoxy-1,2-dihydrophenyl)acetyl-CoA <=> 2-Oxepin-2(3H)-ylideneacetyl-CoA (R09837, EC 5.3.3.18). Catalysed by 2-(1,2-epoxy-1,2-dihydrophenyl)acetyl-CoA isomerase: paaG (KACHI17_15700).
- 3-Oxo-5,6-dehydrosuberyl-CoA <=> 5-Carboxy-2-pentenoyl-CoA. 3-Oxo-5,6-dehydrosuberyl-CoA + CoA <=> 5-Carboxy-2-pentenoyl-CoA + Acetyl-CoA (R09839, EC 2.3.1.223). Catalysed by 2-(1,2-epoxy-1,2-dihydrophenyl)acetyl-CoA isomerase: paaG.
- Enzyme N6-(dihydrolipoyl)lysine <=> Enzyme N6-(lipoyl)lysine. Enzyme N6-(dihydrolipoyl)lysine + NAD+ <=> Enzyme N6-(lipoyl)lysine + NADH + H+ (R07618, EC 1.8.1.4). Catalysed by dihydrolipoyl dehydrogenase: lpdA.
- Acetate <=> Acetyl-CoA. ATP + Acetate + CoA <=> AMP + Diphosphate + Acetyl-CoA (R00235, EC 6.2.1.1). Catalysed by acetyl-CoA synthetase: acs (KACHI17_23200).
- Orotate + 5-Phospho-alpha-D-ribose 1-diphosphate <=> Orotidine 5'-phosphate. Orotidine 5'-phosphate + Diphosphate <=> Orotate + 5-Phospho-alpha-D-ribose 1-diphosphate (R01870, EC 2.4.2.10). Catalysed by orotate phosphoribosyltransferase: pyrE (KACHI17_04670).
- Urocanate <=> 4-Imidazolone-5-propanoate. 4-Imidazolone-5-propanoate <=> Urocanate + H2O (R02914, EC 4.2.1.49). Catalysed by urocanate hydratase: hutU (KACHI17_03260).
- L-Threonine <=> 2-Oxobutanoate. L-Threonine <=> 2-Oxobutanoate + Ammonia (R00996, EC 4.3.1.19). Catalysed by threonine dehydratase: ilvA (KACHI17_22270).
- L-Tyrosine <=> 3-(4-Hydroxyphenyl)pyruvate. L-Tyrosine + 2-Oxoglutarate <=> 3-(4-Hydroxyphenyl)pyruvate + L-Glutamate (R00734, EC 2.6.1.9). Catalysed by histidinol-phosphate aminotransferase: hisC_2.
- L-Serine <=> Pyruvate. L-Serine <=> Pyruvate + Ammonia (R00220, EC 4.3.1.19). Catalysed by threonine dehydratase: ilvA.
- Xanthosine 5'-phosphate <=> GMP. ATP + Xanthosine 5'-phosphate + Ammonia <=> AMP + Diphosphate + GMP (R01230, EC 6.3.5.2). Catalysed by GMP synthase (glutamine-hydrolysing): guaA (KACHI17_26530).
- Xanthosine 5'-phosphate <=> GMP. ATP + Xanthosine 5'-phosphate + L-Glutamine + H2O <=> AMP + Diphosphate + GMP + L-Glutamate (R01231, EC 6.3.5.2). Catalysed by GMP synthase (glutamine-hydrolysing): guaA.
- UDP-alpha-D-galactose <=> UDP-glucose. UDP-glucose <=> UDP-alpha-D-galactose (R00291, EC 5.1.3.2). Catalysed by UDP-glucose 4-epimerase: galE (KACHI17_15270).
- Phenylpyruvate <=> L-Phenylalanine. L-Phenylalanine + 2-Oxoglutarate <=> Phenylpyruvate + L-Glutamate (R00694, EC 2.6.1.9). Catalysed by histidinol-phosphate aminotransferase: hisC_2.
- Ubiquinone + NADH + H+ => Ubiquinol + NAD+. Ubiquinone + NADH + H+ + 4 H+ <=> Ubiquinol + NAD+ + 4 H+ (R11945, EC 7.1.1.2). Catalysed by NADH-quinone oxidoreductase subunit A: ndhC (KACHI17_13280); NADH-quinone oxidoreductase subunit F: nuoF (KACHI17_13220); NADH-quinone oxidoreductase subunit H: nuoH (KACHI17_13200); NADH-quinone oxidoreductase subunit L: nuoL (KACHI17_13160).
- 2-Oxoadipate <=> Glutaryl-CoA. 2-Oxoadipate + CoA + NAD+ <=> Glutaryl-CoA + CO2 + NADH + H+ (R01933, EC 1.2.1.-). Catalysed by dihydrolipoyl dehydrogenase: lpdA.
- Malonyl-[acyl-carrier protein] + Hexadecanoyl-[acp] <=> 3-Oxostearoyl-[acp]. Hexadecanoyl-[acp] + Malonyl-[acyl-carrier protein] <=> 3-Oxostearoyl-[acp] + Acyl-carrier protein + CO2 (R07762, EC 2.3.1.179). Catalysed by 3-oxoacyl-[acyl-carrier-protein] synthase II: fabF.
- Acetate <=> Acetyl adenylate. ATP + Acetate <=> Diphosphate + Acetyl adenylate (R00316, EC 6.2.1.1). Catalysed by acetyl-CoA synthetase: acs.
- Acetyl adenylate <=> Acetyl-CoA. Acetyl adenylate + CoA <=> AMP + Acetyl-CoA (R00236, EC 6.2.1.1). Catalysed by acetyl-CoA synthetase: acs.
- Pyruvate <=> Acetyl-CoA. Pyruvate + CoA + NAD+ <=> Acetyl-CoA + CO2 + NADH + H+ (R00209, EC 1.2.1.104). Catalysed by dihydrolipoyl dehydrogenase: lpdA.
- Phosphoenolpyruvate <=> Pyruvate. Nucleoside triphosphate + Pyruvate <=> NDP + Phosphoenolpyruvate (R02320, EC 2.7.1.40). Catalysed by pyruvate kinase: pyk.
- 2-Oxoglutarate <=> Succinyl-CoA. 2-Oxoglutarate + CoA + NAD+ <=> Succinyl-CoA + CO2 + NADH + H+ (R08549, EC 1.2.1.105). Catalysed by dihydrolipoyl dehydrogenase: lpdA.
- Itaconate <=> Itaconyl-CoA. ATP + Itaconate + CoA <=> ADP + Orthophosphate + Itaconyl-CoA (R02404, EC 6.2.1.5). Catalysed by succinyl-CoA synthetase alpha subunit: sucD.
- GDP <=> GTP. GTP + Pyruvate <=> GDP + Phosphoenolpyruvate (R00430, EC 2.7.1.40). Catalysed by pyruvate kinase: pyk.
- Guanine <=> GMP. GMP + Diphosphate <=> Guanine + 5-Phospho-alpha-D-ribose 1-diphosphate (R01229, EC 2.4.2.8). Catalysed by hypoxanthine phosphoribosyltransferase: hpt (KACHI17_01340).
- Xanthine <=> Xanthosine 5'-phosphate. Xanthosine 5'-phosphate + Diphosphate <=> Xanthine + 5-Phospho-alpha-D-ribose 1-diphosphate (R02142, EC 2.4.2.8). Catalysed by hypoxanthine phosphoribosyltransferase: hpt.
- dATP <=> dADP. dATP + Pyruvate <=> dADP + Phosphoenolpyruvate (R01138, EC 2.7.1.40). Catalysed by pyruvate kinase: pyk.
- IMP <=> Hypoxanthine. IMP + Diphosphate <=> Hypoxanthine + 5-Phospho-alpha-D-ribose 1-diphosphate (R01132, EC 2.4.2.8). Catalysed by hypoxanthine phosphoribosyltransferase: hpt.
- dGDP <=> dGTP. dGTP + Pyruvate <=> dGDP + Phosphoenolpyruvate (R01858, EC 2.7.1.40). Catalysed by pyruvate kinase: pyk.
- Propanoate <=> Propanoyl-CoA. ATP + Propanoate + CoA <=> AMP + Diphosphate + Propanoyl-CoA (R00925, EC 6.2.1.1). Catalysed by acetyl-CoA synthetase: acs.
- Acyl-[acyl-carrier protein] + Malonyl-[acyl-carrier protein] <=> 3-Oxoacyl-[acyl-carrier protein] + CO2 + Acyl-carrier protein (R02768, EC 2.3.1.179). Catalysed by 3-oxoacyl-[acyl-carrier-protein] synthase II: fabF.

Other genes on the map:
- atpA (KACHI17_24310): F-type H+/Na+-transporting ATPase subunit alpha [K02111; EC 7.1.2.2, 7.2.2.1]
- atpD (KACHI17_12120): F-type H+/Na+-transporting ATPase subunit beta [K02112; EC 7.1.2.2, 7.2.2.1]
- atpC (KACHI17_12110): F-type H+-transporting ATPase subunit epsilon [K02114]

Modules complete in this genome:
- NADH:quinone oxidoreductase, prokaryotes (M00144)
- Isoleucine biosynthesis, threonine => 2-oxobutanoate => isoleucine (M00570)
- F-type ATPase, prokaryotes and chloroplasts (M00157)
